Cardiolipin Biosynthesis CL(i-14:0/i-16:0/i-18:0/i-21:0) (SMP0063186, PW064145)

Organism: Homo sapiens
Category: Disease

Steps:
1. NADH + Dihydroxyacetone phosphate + Hydrogen Ion => NAD + Glycerol 3-phosphate; enzyme: Glycerol-3-phosphate dehydrogenase [NAD(+)], cytoplasmic (GPD1)
2. Isotetradecanoyl-CoA + Glycerol 3-phosphate => Coenzyme A + LPA(i-14:0/0:0); enzyme: Glycerol-3-phosphate acyltransferase 1, mitochondrial (GPAM)
3. LPA(i-14:0/0:0) + Isohexadecanoyl-CoA => Coenzyme A + PA(i-14:0/i-16:0); enzyme: 1-acyl-sn-glycerol-3-phosphate acyltransferase epsilon (AGPAT5)
4. Cytidine triphosphate + PA(i-14:0/i-16:0) => CDP-DG(i-14:0/i-16:0) + Pyrophosphate; enzyme: Phosphatidate cytidylyltransferase 2 (CDS2); EC 2.7.7.41
5. CDP-DG(i-14:0/i-16:0) + Glycerol 3-phosphate => Cytidine monophosphate + PGP(i-14:0/i-16:0); enzyme: CDP-diacylglycerol--glycerol-3-phosphate 3-phosphatidyltransferase, mitochondrial (PGS1); EC 2.7.8.5
6. Water + PGP(i-14:0/i-16:0) => PG(i-14:0/i-16:0) + Phosphate; enzyme: Phosphatidylglycerophosphatase and protein-tyrosine phosphatase 1 (PTPMT1)
7. CDP-DG(i-18:0/i-21:0) + PG(i-14:0/i-16:0) => Cytidine monophosphate + CL(i-14:0/i-16:0/i-18:0/i-21:0); enzyme: Cardiolipin synthase (CRLS1)

Linked pathways:
Glycolysis via Dihydroxyacetone phosphate

Proteins:
Phosphatidate cytidylyltransferase 2 (CDS2, O95674); Cardiolipin synthase (CRLS1, Q9UJA2); CDP-diacylglycerol--glycerol-3-phosphate 3-phosphatidyltransferase, mitochondrial (PGS1, Q32NB8); Glycerol-3-phosphate acyltransferase 1, mitochondrial (GPAM, Q9HCL2); Glycerol-3-phosphate dehydrogenase [NAD(+)], cytoplasmic (GPD1, P21695); Phosphatidylglycerophosphatase and protein-tyrosine phosphatase 1 (PTPMT1, Q8WUK0); 1-acyl-sn-glycerol-3-phosphate acyltransferase epsilon (AGPAT5, Q9NUQ2)

Metabolites:
CDP-DG(i-14:0/i-16:0); CDP-DG(i-18:0/i-21:0); CL(i-14:0/i-16:0/i-18:0/i-21:0); Coenzyme A; Cytidine monophosphate; Cytidine triphosphate; Dihydroxyacetone phosphate; Glycerol 3-phosphate; Hydrogen Ion; Isohexadecanoyl-CoA; Isotetradecanoyl-CoA; LPA(i-14:0/0:0); NAD; NADH; PA(i-14:0/i-16:0); PG(i-14:0/i-16:0); PGP(i-14:0/i-16:0); Phosphate; Pyrophosphate; Water

Summary:
Cardiolipin (CL) is an important component of the inner mitochondrial membrane where it constitutes about 20% of the total lipid composition. It is essential for the optimal function of numerous enzymes that are involved in mitochondrial energy metabolism. (Wikipedia) Cardiolipin biosynthesis occurs mainly in the mitochondria, but there also exists an alternative synthesis route for CDP-diacylglycerol that takes place in the endoplasmic reticulum. This second route may supplement this pathway. All membrane-localized enzymes are coloured dark green in the image. First, dihydroxyacetone phosphate (or glycerone phosphate) from glycolysis is used by the cytosolic enzyme glycerol-3-phosphate dehydrogenase [NAD(+)] to synthesize sn-glycerol 3-phosphate. Second, the mitochondrial outer membrane enzyme glycerol-3-phosphate acyltransferase esterifies an acyl-group to the sn-1 position of sn-glycerol 3-phosphate to form 1-acyl-sn-glycerol 3-phosphate (lysophosphatidic acid or LPA). Third, the enzyme 1-acyl-sn-glycerol-3-phosphate acyltransferase converts LPA into phosphatidic acid (PA or 1,2-diacyl-sn-glycerol 3-phosphate) by esterifying an acyl-group to the sn-2 position of the glycerol backbone. PA is then transferred to the inner mitochondrial membrane to continue cardiolipin synthesis. Fourth, magnesium-dependent phosphatidate cytidylyltransferase catalyzes the conversion of PA into CDP-diacylglycerol. Fifth, CDP-diacylglycerol--glycerol-3-phosphate 3-phosphatidyltransferase synthesizes phosphatidylglycerophosphate (PGP). Sixth, phosphatidylglycerophosphatase and protein-tyrosine phosphatase dephosphorylates PGP to form phosphatidylglycerol (PG). Last, cardiolipin synthase catalyzes the synthesis of cardiolipin by transferring a phosphatidyl group from a second CDP-diacylglycerol to PG. It requires a divalent metal cation cofactor. Newly synthesized cardiolipins undergo remodeling, a process carried out by the enzyme tafazzin. A mutated tafazzin gene disrupts this post-synthetic remodeling and causes Barth syndrome (BTHS), an X-linked human disease (PMID: 16973164). BTHS patients seem to lack acyl specificity and consequently, many potential cardiolipin species can exist (PMID: 16226238).

References:
PMID 16678169, PMID 21173190, PMID 22409430, PMID 18238778, PMID 16460752, PMID 24549054, PMID 7772607, PMID 14702039, PMID 17974005